One subsystem of KBase model GCF_000008725.1, a genome-scale metabolic model of Chlamydia trachomatis D/UW-3/CX: 7 reactions and 3 genes.
The model file names no subsystems; reactions are grouped by the subsystem or pathway that their identifiers have in BiGG, VMH, KEGG or MetaCyc, so a group may be only a fragment of its pathway.

reaction | equation | compartment | EC | gene rule | PMID
LL-2,6-Diaminoheptanedioate 2-epimerase | LL-2,6-Diaminopimelate ⇌ meso-2,6-Diaminopimelate | cytosol | 5.1.1.7 | dapF | -
UDP-N-acetylmuramoyl-L-alanyl-D-glutamate:(L)-meso-2,6-diaminoheptanedioate gamma-ligase (ADP-forming) | ATP + meso-2,6-Diaminopimelate + UDP-N-acetylmuramoyl-L-alanyl-D-glutamate → ADP + Phosphate + H+ + UDP-N-acetylmuramoyl-L-alanyl-D-gamma-glutamyl-meso-2-6-diaminopimelate | cytosol | 6.3.2.13 | murE | -
UDP-N-acetylmuramoyl-L-alanyl-D-glutamyl-meso-2,6-diaminoheptanedioate:D-alanyl-D-alanine ligase(ADP-forming) | ATP + Ala-Ala + UDP-N-acetylmuramoyl-L-alanyl-D-gamma-glutamyl-meso-2-6-diaminopimelate → ADP + Phosphate + H+ + UDP-N-acetylmuramoyl-L-alanyl-D-glutamyl-6-carboxy-L-lysyl-D-alanyl- D-alanine | cytosol | 6.3.2.10, 6.3.2.15 | - | -
meso-2,6-diaminoheptanedioate carboxy-lyase (L-lysine-forming) | H+ + meso-2,6-Diaminopimelate → CO2 + L-Lysine | cytosol | 4.1.1.20 | - | -
rxn03012 | L-2-Amino-6-oxopimelate → H2O + H+ + tetrahydrodipicolinate | cytosol | 3.5.99.- | - | -
LL-2,6-diaminoheptanedioate:2-oxoglutarate aminotransferase | 2-Oxoglutarate + LL-2,6-Diaminopimelate → H2O + L-Glutamate + H+ + tetrahydrodipicolinate | cytosol | 2.6.1.83 | aspC | -
2,3,4,5-Tetrahydrodipicolinate:NADP+ oxidoreductase | NADPH + H+ + Dihydrodipicolinate → NADP + tetrahydrodipicolinate | cytosol | 1.3.1.26 | - | -

Genes: dapF, murE, aspC

Subsystem: Lysine biosynthesis